Nucleotide Salvage Pathway in an organism or community that the file does not name
Subsystem of iJN678_acetate_mutant (SBGlab/PROMICON), a genome-scale metabolic model of an organism or community that the file does not name. It holds 40 reactions and 28 genes.
The model file names no subsystems; reactions are grouped by the subsystem or pathway that their identifiers have in BiGG, VMH, KEGG or MetaCyc, so a group may be only a fragment of its pathway.

reaction | equation | compartment | EC | gene rule | PMID
ADNCYC: Adenylate cyclase | ATP → Diphosphate + CAMP | cytosol | 4.6.1.1 | SGL_RS03900 or SGL_RS08610 or SGL_RS08340 | -
ADPRDP: ADPribose diphosphatase | H2O + ADPribose → Alpha-D-Ribose 5-phosphate + 2 H+ + AMP | cytosol | 3.6.1.13 | SGL_RS02230 or SGL_RS05525 | -
AMPN: AMP nucleosidase | H2O + AMP → Alpha-D-Ribose 5-phosphate + Adenine | cytosol | 3.2.2.4 | - | -
ADPT: Adenine phosphoribosyltransferase | Adenine + 5-Phospho-alpha-D-ribose 1-diphosphate → Diphosphate + AMP | cytosol | 2.4.2.7, 2.4.2.8 | SGL_RS09235 | -
PUNP1: Purine-nucleoside phosphorylase (Adenosine) | Phosphate + Adenosine ⇌ Adenine + Alpha-D-Ribose 1-phosphate | cytosol | 2.4.2.1 | - | -
DADK: Deoxyadenylate kinase | ATP + DAMP ⇌ ADP + DADP | cytosol | 2.7.4.11, 2.7.4.13, 2.7.4.3 | SGL_RS02195 or SGL_RS05755 | -
NDPK8: Nucleoside-diphosphate kinase (ATP:dADP) | ATP + DADP ⇌ ADP + DATP | cytosol | 2.7.4.6 | SGL_RS12365 | -
ADK1: Adenylate kinase | ATP + AMP ⇌ 2 ADP | cytosol | 2.7.4.3 | SGL_RS02195 or SGL_RS05755 | -
CSND: Cytosine deaminase | H2O + H+ + Cytosine → Ammonium + Uracil | cytosol | 3.5.4.1 | SGL_RS06770 | -
UPPRT: Uracil phosphoribosyltransferase | 5-Phospho-alpha-D-ribose 1-diphosphate + Uracil → Diphosphate + UMP | cytosol | 2.4.2.9 | SGL_RS14540 or SGL_RS02850 | -
UMPK: UMP kinase | ATP + UMP ⇌ ADP + UDP | cytosol | 2.7.4.14, 2.7.4.22, 2.7.4.4 | SGL_RS12175 or SGL_RS10105 | -
CYTK1: Cytidylate kinase (CMP) | ATP + CMP ⇌ ADP + CDP | cytosol | 2.7.4.14, 2.7.4.25 | SGL_RS10105 | -
NDPK3: Nucleoside-diphosphate kinase (ATP:CDP) | ATP + CDP ⇌ ADP + CTP | cytosol | 2.7.4.6 | SGL_RS12365 | -
NTPP4: Nucleoside triphosphate pyrophosphorylase (ctp) | H2O + CTP → H+ + Diphosphate + CMP | cytosol | 3.6.1.65, 3.6.1.8, 3.6.1.9 | SGL_RS04290 | -
PYK4: Pyruvate kinase(4) | H+ + CDP + Phosphoenolpyruvate → Pyruvate + CTP | cytosol | 2.7.1.40 | SGL_RS15640 or SGL_RS07035 | -
RNDR3: Ribonucleoside-diphosphate reductase (CDP) | CDP + Reduced thioredoxin → H2O + DCDP + Oxidized thioredoxin | cytosol | 1.17.4.1 | SGL_RS18250 and SGL_RS10995 | -
NDPK7: Nucleoside-diphosphate kinase (ATP:dCDP) | ATP + DCDP ⇌ ADP + DCTP | cytosol | 2.7.4.6 | SGL_RS12365 | -
DCTPD: DCTP deaminase | H2O + H+ + DCTP → Ammonium + DUTP | cytosol | 3.5.4.13 | SGL_RS10020 | -
NDPK6: Nucleoside-diphosphate kinase (ATP:dUDP) | ATP + DUDP ⇌ ADP + DUTP | cytosol | 2.7.4.6 | SGL_RS12365 | -
GUACYC: Guanylate cyclase | GTP → Diphosphate + 3',5'-Cyclic GMP | cytosol | 4.6.1.1, 4.6.1.2 | SGL_RS03900 or SGL_RS08610 or SGL_RS08340 | -
NNATr: Nicotinate-nucleotide adenylyltransferase | ATP + H+ + Nicotinate D-ribonucleotide ⇌ Diphosphate + Deamino-NAD+ | cytosol | 2.7.7.1, 2.7.7.18 | SGL_RS05460 or SGL_RS16030 | -
NDPK1: Nucleoside-diphosphate kinase (ATP:GDP) | ATP + GDP ⇌ ADP + GTP | cytosol | 2.7.4.6 | SGL_RS12365 | -
NDPK2: Nucleoside-diphosphate kinase (ATP:UDP) | ATP + UDP ⇌ ADP + UTP | cytosol | 2.7.4.6 | SGL_RS12365 | -
NTPP8: Nucleoside triphosphate pyrophosphorylase (utp) | H2O + UTP → H+ + Diphosphate + UMP | cytosol | 3.6.1.8, 3.6.1.9 | SGL_RS04290 | -
TMDK1: Thymidine kinase (ATP:thymidine) | ATP + Thymidine → ADP + H+ + DTMP | cytosol | 2.7.1.145, 2.7.1.21 | SGL_RS12945 | -
DTMPK: DTMP kinase | ATP + DTMP ⇌ ADP + DTDP | cytosol | 2.7.4.12, 2.7.4.13, 2.7.4.9 | SGL_RS12945 | -
NDPK4: Nucleoside-diphosphate kinase (ATP:dTDP) | ATP + DTDP ⇌ ADP + DTTP | cytosol | 2.7.4.6 | SGL_RS12365 | -
URIDK2r: Uridylate kinase (dUMP) | ATP + DUMP ⇌ ADP + DUDP | cytosol | 2.7.4.13, 2.7.4.4, 2.7.4.9 | SGL_RS12945 | -
TMDS: Thymidylate synthase | 5,10-Methylenetetrahydrofolate + DUMP → 7,8-Dihydrofolate + DTMP | cytosol | 2.1.1.45 | SGL_RS04435 | -
PYK2: Pyruvate kinase(2) | H+ + Phosphoenolpyruvate + UDP → Pyruvate + UTP | cytosol | 2.7.1.40 | SGL_RS15640 or SGL_RS07035 | -
PYK3: Pyruvate kinase(3) | H+ + GDP + Phosphoenolpyruvate → GTP + Pyruvate | cytosol | 2.7.1.40 | SGL_RS15640 or SGL_RS07035 | -
RNDR2: Ribonucleoside-diphosphate reductase (GDP) | GDP + Reduced thioredoxin → H2O + DGDP + Oxidized thioredoxin | cytosol | 1.17.4.1 | SGL_RS18250 and SGL_RS10995 | -
NDPK5: Nucleoside-diphosphate kinase (ATP:dGDP) | ATP + DGDP ⇌ ADP + DGTP | cytosol | 2.7.4.6 | SGL_RS12365 | -
NTPTP1: Nucleoside triphosphate tripolyhydrolase | H2O + DGTP → Inorganic triphosphate + Deoxyguanosine | cytosol | 3.1.5.1 | SGL_RS14375 | -
RNDR4: Ribonucleoside-diphosphate reductase (UDP) | UDP + Reduced thioredoxin → H2O + DUDP + Oxidized thioredoxin | cytosol | 1.17.4.1 | SGL_RS04290 | -
RNDR1: Ribonucleoside-diphosphate reductase (ADP) | ADP + Reduced thioredoxin → H2O + DADP + Oxidized thioredoxin | cytosol | 1.17.4.1 | SGL_RS18250 and SGL_RS10995 | -
NTD4: 5'-nucleotidase (CMP) | H2O + CMP → Phosphate + Cytidine | cytosol | 3.1.3.5, 3.1.3.91 | SGL_RS18120 or SGL_RS06530 | -
NTPP2: Nucleoside triphosphate pyrophosphorylase (gtp) | H2O + GTP → GMP + H+ + Diphosphate | cytosol | 3.6.1.-, 3.6.1.8, 3.6.1.9 | SGL_RS18250 and SGL_RS10995 | -
GK1: Guanylate kinase (GMP:ATP) | ATP + GMP ⇌ ADP + GDP | cytosol | 2.7.4.8 | SGL_RS02240 | -
NTD7: 5'-nucleotidase (AMP) | H2O + AMP → Phosphate + Adenosine | cytosol | 3.1.3.5 | SGL_RS18120 or SGL_RS06530 | -

Genes: SGL_RS03900, SGL_RS08610, SGL_RS08340, SGL_RS02230, SGL_RS05525, SGL_RS12945, SGL_RS10020, SGL_RS02195, SGL_RS05755, SGL_RS09235, SGL_RS06770, SGL_RS10105, SGL_RS02240, SGL_RS05460, SGL_RS16030, SGL_RS12365, SGL_RS14375, SGL_RS04435, SGL_RS12175, SGL_RS15640, SGL_RS07035, SGL_RS18250, SGL_RS10995, SGL_RS04290, SGL_RS14540, SGL_RS02850, SGL_RS18120, SGL_RS06530